One subsystem of Path2Models BMID000000141795, a genome-scale metabolic model of Thermococcus gammatolerans (strain DSM 15229 / JCM 11827 / EJ3): 1 reaction and 1 gene.
The model assigns no subsystems; reactions are grouped by the KEGG pathway of their KEGG reaction, so a group may be only a fragment of its pathway. Arrows are two-way because the pipeline did not curate directions.

- H(+) + diphosphate(3-) + dTDP-alpha-D-glucose <=> H(+) + dTTP(3-) + alpha-D-glucose 1-phosphate(2-) in the intracellular. dTTP:alpha-D-glucose-1-phosphate thymidylyltransferase (EC 2.7.7.24, 2.7.7.33), encoded by TGAM_RS00090.

Subsystem: Polyketide sugar unit biosynthesis